One subsystem of EMBL GEMs Chryseobacterium antarcticum LMG 24720, a genome-scale metabolic model of Chryseobacterium antarcticum LMG 24720: 44 reactions and 14 genes.
The model file names no subsystems; reactions are grouped by the subsystem or pathway that their identifiers have in BiGG, VMH, KEGG or MetaCyc, so a group may be only a fragment of its pathway.

1. Acetaldehyde reversible transport
   Acetaldehyde [extracellular space] ⇌ Acetaldehyde [cytosol]
   Genes: none (spontaneous)

2. 2 oxoglutarate reversible transport via symport
   2-Oxoglutarate [extracellular space] + H+ [extracellular space] ⇌ 2-Oxoglutarate [cytosol] + H+ [cytosol]
   Genes: WP_081864321.1

3. L arganine reversible transport via proton symport
   L-Arginine [extracellular space] + H+ [extracellular space] → L-Arginine [cytosol] + H+ [cytosol]
   Genes: WP_034716774.1

4. ARGtiDF
   L-Arginine [extracellular space] ⇌ L-Arginine [cytosol]
   Genes: WP_034716774.1

5. L-asparate transport via proton symport (3 H)
   L-Aspartate [extracellular space] + 3 H+ [extracellular space] → L-Aspartate [cytosol] + 3 H+ [cytosol]
   Genes: WP_034716540.1

6. Benzoate transport (diffusion)
   Benzoate [extracellular space] ⇌ Benzoate [cytosol]
   Genes: none (spontaneous)

7. Choline transport via proton symport
   Choline [extracellular space] + H+ [extracellular space] ⇌ Choline [cytosol] + H+ [cytosol]
   Genes: WP_051803750.1

8. CO2 transporter via diffusion
   CO2 [extracellular space] ⇌ CO2 [cytosol]
   Genes: none (spontaneous)

9. Deoxyadenosine transport in via proton symport
   Deoxyadenosine [extracellular space] + H+ [extracellular space] → Deoxyadenosine [cytosol] + H+ [cytosol]
   Genes: WP_034716043.1

10. Deoxycytidine transport in via proton symport
   Deoxycytidine [extracellular space] + H+ [extracellular space] → Deoxycytidine [cytosol] + H+ [cytosol]
   Genes: WP_034716043.1

11. Deoxyguanosine transport in via proton symport
   Deoxyguanosine [extracellular space] + H+ [extracellular space] → Deoxyguanosine [cytosol] + H+ [cytosol]
   Genes: WP_034716043.1

12. Deoxyinosine transport in via proton symport
   Deoxyinosine [extracellular space] + H+ [extracellular space] → Deoxyinosine [cytosol] + H+ [cytosol]
   Genes: WP_034716043.1

13. D lactate transport via proton symport
   H+ [extracellular space] + D-Lactate [extracellular space] ⇌ H+ [cytosol] + D-Lactate [cytosol]

14. Deoxyribose transport via ABC system
   ATP [cytosol] + H2O [cytosol] + Deoxyribose [extracellular space] → ADP [cytosol] + H+ [cytosol] + Phosphate [cytosol] + Deoxyribose [cytosol]

15. Deoxyuridine transport in via proton symport
   Deoxyuridine [extracellular space] + H+ [extracellular space] → Deoxyuridine [cytosol] + H+ [cytosol]
   Genes: WP_034716043.1

16. Ethanolamine transport via diffusion  extracellular
   Ethanolamine [extracellular space] ⇌ Ethanolamine [cytosol]

17. Fumarate transport via proton symport (3 H)
   Fumarate [extracellular space] + 3 H+ [extracellular space] → Fumarate [cytosol] + 3 H+ [cytosol]
   Genes: WP_034716540.1

18. Glyceraldehyde facilitated diffusion
   D-Glyceraldehyde [extracellular space] ⇌ D-Glyceraldehyde [cytosol]

19. Glycolate transport via proton symport, reversible
   Glycolate [extracellular space] + H+ [extracellular space] ⇌ Glycolate [cytosol] + H+ [cytosol]

20. Guanosine transport in via proton symport
   Guanosine [extracellular space] + H+ [extracellular space] → Guanosine [cytosol] + H+ [cytosol]
   Genes: WP_034716043.1

21. Glutathione transport
   Reduced glutathione [extracellular space] → Reduced glutathione [cytosol]

22. H2O transport via diffusion
   H2O [extracellular space] ⇌ H2O [cytosol]
   Genes: none (spontaneous)

23. H2St
   Hydrogen sulfide [extracellular space] ⇌ Hydrogen sulfide [cytosol]
   Genes: none (spontaneous)

24. Potassium reversible transport  via proton symport
   H+ [extracellular space] + Potassium [extracellular space] → H+ [cytosol] + Potassium [cytosol]
   Genes: WP_034717865.1 or WP_034719780.1 or (WP_034717863.1 and WP_034717865.1)

25. Lactose transport via proton symport
   H+ [extracellular space] + Lactose [extracellular space] ⇌ H+ [cytosol] + Lactose [cytosol]

26. L lactate reversible transport via proton symport
   H+ [extracellular space] + L-Lactate [extracellular space] ⇌ H+ [cytosol] + L-Lactate [cytosol]

27. LYStiDF
   L-Lysine [extracellular space] ⇌ L-Lysine [cytosol]
   Genes: WP_034716774.1

28. Malate transport via proton symport (3 H)
   3 H+ [extracellular space] + L-Malate [extracellular space] → 3 H+ [cytosol] + L-Malate [cytosol]
   Genes: WP_034716540.1

29. Sodium proton antiporter  HNA is 11
   Sodium [cytosol] + H+ [extracellular space] → H+ [cytosol] + Sodium [extracellular space]
   Genes: WP_034720363.1

30. Ammonia reversible transport
   Ammonium [extracellular space] ⇌ Ammonium [cytosol]
   Genes: none (spontaneous)

31. O2 transport  diffusion
   O2 [extracellular space] ⇌ O2 [cytosol]
   Genes: none (spontaneous)

32. Phosphate reversible transport via symport
   H+ [extracellular space] + Phosphate [extracellular space] ⇌ H+ [cytosol] + Phosphate [cytosol]
   Genes: WP_034716662.1 or WP_081864330.1

33. Pantothenate reversible transport via proton symport
   H+ [extracellular space] + (R)-Pantothenate [extracellular space] ⇌ H+ [cytosol] + (R)-Pantothenate [cytosol]

34. L proline reversible transport via proton symport
   H+ [extracellular space] + L-Proline [extracellular space] ⇌ H+ [cytosol] + L-Proline [cytosol]
   Genes: WP_081864321.1

35. Pyridoxine transport via diffusion
   Pyridoxine [extracellular space] ⇌ Pyridoxine [cytosol]

36. Spermidine transport out via proton antiport
   Spermidine [cytosol] + H+ [extracellular space] → H+ [cytosol] + Spermidine [extracellular space]
   Genes: WP_034716688.1

37. Succintate transport via proton symport (3 H)
   3 H+ [extracellular space] + Succinate [extracellular space] → 3 H+ [cytosol] + Succinate [cytosol]
   Genes: WP_034716540.1

38. Succinate transport via proton symport
   H+ [extracellular space] + Succinate [extracellular space] ⇌ H+ [cytosol] + Succinate [cytosol]
   Genes: WP_034719024.1

39. Thiamine transport in via proton symport
   H+ [extracellular space] + Thiamin [extracellular space] → H+ [cytosol] + Thiamin [cytosol]

40. Urea transport via facilitate diffusion
   Urea [extracellular space] ⇌ Urea [cytosol]

41. Uridine transport in via proton symport
   H+ [extracellular space] + Uridine [extracellular space] → H+ [cytosol] + Uridine [cytosol]
   Genes: WP_034716043.1

42. Xanthosine transport in via proton symport
   H+ [extracellular space] + Xanthosine [extracellular space] ⇌ H+ [cytosol] + Xanthosine [cytosol]
   Genes: WP_034716043.1

43. Ornithine transport via diffusion
   Ornithine [extracellular space] ⇌ Ornithine [cytosol]
   Genes: WP_034716774.1

44. Putrescine/ornithine antiporter
   Ornithine [cytosol] + Putrescine [extracellular space] ⇌ Putrescine [cytosol] + Ornithine [extracellular space]
   Genes: WP_034720549.1

Subsystem: Transport, extracellular